One subsystem of Path2Models BMID000000140285, a genome-scale metabolic model of Salinibacter ruber (strain M8): 24 reactions and 23 genes.
The model assigns no subsystems; reactions are grouped by the KEGG pathway of their KEGG reaction, so a group may be only a fragment of its pathway. Arrows are two-way because the pipeline did not curate directions.

reaction | equation | compartment | EC | gene rule | PMID
R03898 | H2O + citraconate(2-) <-> D-erythro-3-methylmalate(2-) | intracellular | 4.2.1.35 | SRM_02371 or SRM_02373 | -
(2R,3S)-3-methylmalate:NAD+ oxidoreductase | NADH(2-) + CO(2) + 2-oxobutanoate <-> D-erythro-3-methylmalate(2-) + NAD(+) | intracellular | 1.1.1.85, 1.1.1.n5 | SRM_02369 | -
3-Isopropylmalate:NAD+ oxidoreductase | H(+) + NADH(2-) + (2S)-2-isopropyl-3-oxosuccinate(2-) <-> NAD(+) + (2R,3S)-3-isopropylmalate(2-) | intracellular | 1.1.1.85 | SRM_02369 or MetaCyc_GCIK_2586_MONOMER | -
3-Isopropylmalate hydro-lyase | (2R,3S)-3-isopropylmalate(2-) <-> 2-isopropylmaleate(2-) + H2O | intracellular | 4.2.1.33 | SRM_02371 or SRM_02373 or MetaCyc_GCIK_2587_MONOMER or MetaCyc_GCIK_2588_MONOMER | -
2-Isopropylmalate hydro-lyase | (2S)-2-isopropylmalate(2-) <-> 2-isopropylmaleate(2-) + H2O | intracellular | 4.2.1.33 | SRM_02371 or SRM_02373 or MetaCyc_GCIK_2587_MONOMER or MetaCyc_GCIK_2588_MONOMER | -
L-leucine:NAD+ oxidoreductase (deaminating) | H(+) + NADH(2-) + NH4(+) + 4-methyl-2-oxopentanoate <-> L-leucine zwitterion + H2O + NAD(+) | intracellular | 1.4.1.9 | SRM_02543 | -
L-Leucine:2-oxoglutarate aminotransferase | 4-methyl-2-oxopentanoate + L-glutamate <-> L-leucine zwitterion + 2-oxoglutarate | intracellular | 2.6.1.42, 2.6.1.6, 2.6.1.67 | SRM_02543 or MetaCyc_GCIK_2552_MONOMER | -
L-Valine:2-oxoglutarate aminotransferase | 3-methyl-2-oxobutanoate + L-glutamate <-> L-valine zwitterion + 2-oxoglutarate | intracellular | 2.6.1.42, 2.6.1.6 | SRM_02543 or MetaCyc_GCIK_2552_MONOMER | -
L-Isoleucine:2-oxoglutarate aminotransferase | 2-oxoglutarate + L-isoleucine zwitterion <-> (S)-3-methyl-2-oxovalerate + L-glutamate | intracellular | 2.6.1.42, 2.6.1.67 | SRM_02543 or MetaCyc_GCIK_2552_MONOMER | -
(R)-2,3-Dihydroxy-3-methylpentanoate hydro-lyase | H2O + (S)-3-methyl-2-oxovalerate <-> (2R,3R)-2,3-dihydroxy-3-methylpentanoate | intracellular | 4.2.1.9 | SRM_02374 or MetaCyc_GCIK_2551_MONOMER | -
(R)-2,3-Dihydroxy-3-methylpentanoate:NADP+ oxidoreductase (isomerizing) | H(+) + (R)-3-hydroxy-3-methyl-2-oxopentanoate + NADPH <-> (2R,3R)-2,3-dihydroxy-3-methylpentanoate + NADP(+) | intracellular | 1.1.1.86 | SRM_02368 | -
(R)-2,3-Dihydroxy-3-methylbutanoate:NADP+ oxidoreductase (isomerizing) | H(+) + 3-hydroxy-3-methyl-2-oxobutanoate + NADPH <-> NADP(+) + 2,3-dihydroxy-3-methylbutanoate | intracellular | 1.1.1.86 | SRM_02368 | -
2,3-Dihydroxy-3-methylbutanoate hydro-lyase | 2,3-dihydroxy-3-methylbutanoate <-> H2O + 3-methyl-2-oxobutanoate | intracellular | 4.2.1.9 | SRM_02374 or MetaCyc_GCIK_2551_MONOMER | -
acetyl-CoA:3-methyl-2-oxobutanoate C-acetyltransferase (thioester-hydrolysing, carboxymethyl-forming) | H2O + acetyl-CoA(4-) + 3-methyl-2-oxobutanoate <-> H(+) + CoA + (2S)-2-isopropylmalate(2-) | intracellular | 2.3.3.13, 4.1.3.12 | SRM_02370 or SRM_02375 or MetaCyc_GCIK_2584_MONOMER or MetaCyc_GCIK_2585_MONOMER | -
L-Valine:pyruvate aminotransferase | 3-methyl-2-oxobutanoate + L-alanine zwitterion <-> L-valine zwitterion + pyruvate | intracellular | 2.6.1.66 | SRM_02543 | -
pyruvate:2-oxobutanoate acetaldehydetransferase (decarboxylating) | H(+) + 2-oxobutanoate + pyruvate <-> (S)-2-hydroxy-2-ethyl-3-oxobutanoate + CO(2) | intracellular | 2.2.1.6, 4.1.3.18 | SRM_02366 or SRM_02367 or MetaCyc_GCIK_2549_MONOMER or MetaCyc_GCIK_2553_MONOMER | -
(S)-2-Aceto-2-hydroxybutanoate:NADP+ oxidoreductase (isomerizing) | (S)-2-hydroxy-2-ethyl-3-oxobutanoate <-> (R)-3-hydroxy-3-methyl-2-oxopentanoate | intracellular | 1.1.1.86, 5.4.99.3 | SRM_02368 | -
pyruvate:pyruvate acetaldehydetransferase (decarboxylating) | H(+) + 2 pyruvate <-> CO(2) + 2-acetyllactate | intracellular | 2.2.1.6, 4.1.3.18 | SRM_02366 or SRM_02367 or MetaCyc_GCIK_2549_MONOMER or MetaCyc_GCIK_2553_MONOMER | -
2-Acetolactate methylmutase | 3-hydroxy-3-methyl-2-oxobutanoate <-> 2-acetyllactate | intracellular | 1.1.1.86, 5.4.99.3 | SRM_02368 | -
R01652 | H(+) + (2S)-2-isopropyl-3-oxosuccinate(2-) <-> CO(2) + 4-methyl-2-oxopentanoate | intracellular | 1.1.1.85 | SRM_02369 | -
L-Valine:NAD+ oxidoreductase(deaminating) | H(+) + NADH(2-) + NH4(+) + 3-methyl-2-oxobutanoate <-> L-valine zwitterion + H2O + NAD(+) | intracellular | 1.4.1.23, 1.4.1.9 | SRM_02543 | -
L-Isoleucine:NAD+ oxidoreductase(deaminating) | H2O + L-isoleucine zwitterion + NAD(+) <-> H(+) + NADH(2-) + NH4(+) + (S)-3-methyl-2-oxovalerate | intracellular | 1.4.1.9 | SRM_02543 | -
L-threonine ammonia-lyase (2-oxobutanoate-forming) | NH4(+) + 2-oxobutanoate <-> L-threonine zwitterion | intracellular | 4.3.1.19 | SRM_01459 or SRM_02514 or MetaCyc_GCIK_2547_MONOMER or MetaCyc_GCIK_2548_MONOMER | -
(R)-2-Methylmalate hydro-lyase | H2O + citraconate(2-) <-> D-citramalate(2-) | intracellular | 4.2.1.35 | SRM_02371 or SRM_02373 | -

Subsystem: Valine, leucine and isoleucine biosynthesis